One subsystem of output_orthofinder_from_LF82 (PaulineGHG/aucomana), a genome-scale metabolic model of an organism or community that the file does not name: 6 reactions and 16 genes.

- (S)-dihydroorotate + H2O <-> H+ + N-carbamoyl-L-aspartate in the cytosol. Dihydroorotase, encoded by SF1068.
- L-aspartate + carbamoyl phosphate <-> H+ + phosphate + N-carbamoyl-L-aspartate in the cytosol. Aspartate carbamoyltransferase, encoded by (SF4245) or (SF4246).
- L-glutamine + H2O -> L-glutamate + ammonium in the cytosol. CTP synthase, encoded by (SF3252) or (SF2087) or (SF2085) or (SF2795) or (SF3253) or (SF2553) or (SF1569) or (SF0430) or (SF0029) or (SF0619) or (SF0030).
- orotidine 5'-phosphate + diphosphate <-> 5-phospho-α-D-ribose 1-diphosphate + orotate in the cytosol. Orotate phosphoribosyltransferase, encoded by SF3681.
- H+ + orotidine 5'-phosphate -> CO2 + UMP in the cytosol. Orotidine 5'-phosphate decarboxylase, encoded by SF1285.
- 2 ATP + hydrogencarbonate + ammonium -> 2 ADP + phosphate + carbamoyl phosphate + 2 H+ in the cytosol. Carbamoyl-phosphate synthase, encoded by (SF0029) or (SF0030).

Subsystem: UMP biosynthesis II